Glycolysis / Gluconeogenesis in an organism or community that the file does not name
Subsystem of iB21_1397 (pascalaldo/bigg_models_data), a genome-scale metabolic model of an organism or community that the file does not name. It holds 22 reactions and 33 genes.
The model file names no subsystems; reactions are grouped by the subsystem or pathway that their identifiers have in BiGG, VMH, KEGG or MetaCyc, so a group may be only a fragment of its pathway.

reaction | equation | compartment | EC | gene rule | PMID
enolase | D-Glycerate 2-phosphate <-> H2O + Phosphoenolpyruvate | cytosol | 4.2.1.11 | B21_02586 | -
pyruvate kinase | ADP + H+ + Phosphoenolpyruvate -> ATP + Pyruvate | cytosol | 2.7.1.40 | B21_01813 or B21_01635 | -
pyruvate dehydrogenase | CoA + NAD+ + Pyruvate -> Acetyl-CoA + CO2 + NADH | cytosol | 1.2.1, 1.2.1.51, 1.2.4.1 | B21_00112 and B21_00113 and B21_00114 | -
phosphoenolpyruvate synthase | ATP + H2O + Pyruvate -> AMP + 2 H+ + Phosphoenolpyruvate + Phosphate | cytosol | 2.7.9.2 | B21_01660 | -
Glucose-1-phosphatase | D-Glucose 1-phosphate + H2O -> D-Glucose + Phosphate | periplasm | 3.1.3.10 | B21_01012 | -
phosphoglycerate mutase | D-Glycerate 2-phosphate <-> 3-Phospho-D-glycerate | cytosol | 5.4.2.1, 5.4.2.11, 5.4.2.12 | B21_03421 or B21_04236 or B21_00697 | -
phosphoglycerate kinase | 3-Phospho-D-glycerate + ATP <-> 3-Phospho-D-glyceroyl phosphate + ADP | cytosol | 2.7.2.3 | B21_02720 | -
glyceraldehyde-3-phosphate dehydrogenase | Glyceraldehyde 3-phosphate + NAD+ + Phosphate <-> 3-Phospho-D-glyceroyl phosphate + H+ + NADH | cytosol | 1.2.1.12, 1.2.1.59 | B21_01736 | -
fructose 6-phosphate aldolase | D-Fructose 6-phosphate <-> Dihydroxyacetone + Glyceraldehyde 3-phosphate | cytosol | 4.1.2 | B21_00809 or B21_03781 | -
fructose-bisphosphate aldolase | D-Fructose 1,6-bisphosphate <-> Dihydroxyacetone phosphate + Glyceraldehyde 3-phosphate | cytosol | 4.1.2.13 | B21_01989 or B21_01730 or B21_02719 | -
triose-phosphate isomerase | Dihydroxyacetone phosphate <-> Glyceraldehyde 3-phosphate | cytosol | 5.3.1.1 | B21_03753 | -
fructose-bisphosphatase | D-Fructose 1,6-bisphosphate + H2O -> D-Fructose 6-phosphate + Phosphate | cytosol | 3.1.3.11 | B21_03759 or B21_04064 or B21_02724 | -
phosphofructokinase | ATP + D-Fructose 6-phosphate -> ADP + D-Fructose 1,6-bisphosphate + H+ | cytosol | 2.7.1.11 | B21_03750 or B21_01680 | -
glucose-6-phosphate isomerase | D-Glucose 6-phosphate <-> D-Fructose 6-phosphate | cytosol | 5.3.1.9 | B21_03857 | -
glucose-6-phosphate phosphatase | D-Glucose 6-phosphate + H2O -> D-Glucose + Phosphate | cytosol | 3.1.3.58, 3.1.3.9 | B21_00806 | -
hexokinase (D-glucose:ATP) | ATP + D-Glucose -> ADP + D-Glucose 6-phosphate + H+ | cytosol | 2.7.1.1, 2.7.1.2 | B21_02259 | -
1,4-alpha-glucan branching enzyme (glycogen -> bglycogen) | Glycogen -> branching glycogen | cytosol | 2.4.1.18 | B21_03237 | -
glycogen phosphorylase | branching glycogen + Phosphate -> D-Glucose 1-phosphate | cytosol | 2.4.1.1 | B21_03221 or B21_03233 | -
glucose-1-phosphate adenylyltransferase | ATP + D-Glucose 1-phosphate + H+ -> ADPglucose + Diphosphate | cytosol | 2.7.7.27 | B21_03235 | -
glycogen synthase (ADPGlc) | ADPglucose -> ADP + Glycogen + H+ | cytosol | 2.4.1.21 | B21_03234 | -
glycogen phosphorylase | Glycogen + Phosphate -> D-Glucose 1-phosphate | cytosol | - | B21_03233 or B21_03221 | -
glycogen debranching enzyme (bglycogen -> glycogen) | branching glycogen -> Glycogen | cytosol | 2.4.1.18 | B21_03236 | -

Genes: B21_02586, B21_00809, B21_03781, B21_01989, B21_01730, B21_02719, B21_03759, B21_04064, B21_02724, B21_01012, B21_00806, B21_01736, B21_03237, B21_03233, B21_03221, B21_03234, B21_03236, B21_03235, B21_02259, B21_00112, B21_00113, B21_00114, B21_03750, B21_01680, B21_03857, B21_02720, B21_03421, B21_04236, B21_00697, B21_01660, B21_01813, B21_01635, B21_03753